Lactobacillus salivarius strain AH4231 (Tjmoutinho/Lactobacillus): Steroid biosynthesis
Organism: Ligilactobacillus salivarius
4 reactions and 1 gene.
The model file names no subsystems; reactions are grouped by the subsystem or pathway that their identifiers have in BiGG, VMH, KEGG or MetaCyc, so a group may be only a fragment of its pathway.

- S-Adenosyl-L-methionine + Cycloartenol <=> S-Adenosyl-homocysteine + H+ + 24-Methylenecycloartanol in the cytosol. rxn07312 (EC 2.1.1.41), encoded by 1624__SBML_DOTGSBML_DOT__peg_._674.
- S-Adenosyl-L-methionine + Zymosterol <=> S-Adenosyl-homocysteine + H+ + Fecosterol in the cytosol. S-Adenosyl-L-methionine:zymosterol C-methyltransferase (EC 2.1.1.41), encoded by 1624__SBML_DOTGSBML_DOT__peg_._674.
- Lanosterol => Squalene 2,3-oxide in the cytosol. (S)-2,3-Epoxysqualene mutase (cyclizing, lanosterol-forming) (EC 5.4.99.7), no gene assigned.
- H2O + NADP + Squalene 2,3-oxide => NADPH + O2 + H+ + Supraene in the cytosol. squalene,NADPH:oxygen oxidoreductase (2,3-epoxidizing) (EC 1.14.13.132, 1.14.99.7), no gene assigned.